Cardiolipin Biosynthesis CL(16:1(9Z)/16:1(9Z)/22:5(7Z,10Z,13Z,16Z,19Z)/18:0) (SMP0077783, PW078799)

Organism: Bos taurus
Category: Metabolite Pathway / Metabolic
Propagated by homology from SMP0027585

Steps:
1. NADH + Dihydroxyacetone phosphate + Hydrogen Ion => NAD + Glycerol 3-phosphate; catalyst: Glycerol-3-phosphate dehydrogenase [NAD(+)], cytoplasmic (GPD1)
2. Palmitoleyl-CoA + Glycerol 3-phosphate => Coenzyme A + LPA(16:1(9Z)/0:0); catalyst: Dihydroxyacetone phosphate acyltransferase (GNPAT)
3. LPA(16:1(9Z)/0:0) + Palmitoleyl-CoA => Coenzyme A + PA(16:1(9Z)/16:1(9Z)); catalyst: 1-acyl-sn-glycerol-3-phosphate acyltransferase delta (AGPAT4)
4. Transport: PA(16:1(9Z)/16:1(9Z)) [Mitochondrial Outer Membrane] => PA(16:1(9Z)/16:1(9Z)) [Mitochondrial Inner Membrane]
5. Cytidine triphosphate + PA(16:1(9Z)/16:1(9Z)) => CDP-DG(16:1(9Z)/16:1(9Z)) + Pyrophosphate; catalyst: Phosphatidate cytidylyltransferase 2 (CDS2); EC 2.7.7.41
6. CDP-DG(16:1(9Z)/16:1(9Z)) + Glycerol 3-phosphate => Cytidine monophosphate + PGP(16:1(9Z)/16:1(9Z)); catalyst: CDP-diacylglycerol--glycerol-3-phosphate 3-phosphatidyltransferase, mitochondrial (PGS1); EC 2.7.8.5
7. PGP(16:1(9Z)/16:1(9Z)) + Water => PG(16:1(9Z)/16:1(9Z)) + Phosphate; catalyst: Protein tyrosine phosphatase, mitochondrial 1 (PTPMT1)
8. CDP-DG(22:5(7Z,10Z,13Z,16Z,19Z)/18:0) + PG(16:1(9Z)/16:1(9Z)) => Cytidine monophosphate + CL(16:1(9Z)/16:1(9Z)/22:5(7Z,10Z,13Z,16Z,19Z)/18:0); catalyst: CRLS1 protein (CRLS1)

Linked pathways:
Glycolysis via Dihydroxyacetone phosphate

Proteins:
Glycerol-3-phosphate dehydrogenase [NAD(+)], cytoplasmic (GPD1, Q5EA88); Phosphatidate cytidylyltransferase 2 (CDS2, A0JNC1); Dihydroxyacetone phosphate acyltransferase (GNPAT, A4IF87); CDP-diacylglycerol--glycerol-3-phosphate 3-phosphatidyltransferase, mitochondrial (PGS1, Q2KJ28); CRLS1 protein (CRLS1, A5PJS7); Protein tyrosine phosphatase, mitochondrial 1 (PTPMT1, Q2NKZ7); 1-acyl-sn-glycerol-3-phosphate acyltransferase delta (AGPAT4, Q5E9R2)

Metabolites:
CDP-DG(16:1(9Z)/16:1(9Z)); CDP-DG(22:5(7Z,10Z,13Z,16Z,19Z)/18:0); CL(16:1(9Z)/16:1(9Z)/22:5(7Z,10Z,13Z,16Z,19Z)/18:0); Coenzyme A; Cytidine monophosphate; Cytidine triphosphate; Dihydroxyacetone phosphate; Glycerol 3-phosphate; Hydrogen Ion; LPA(16:1(9Z)/0:0); NAD; NADH; PA(16:1(9Z)/16:1(9Z)); PG(16:1(9Z)/16:1(9Z)); PGP(16:1(9Z)/16:1(9Z)); Palmitoleyl-CoA; Phosphate; Pyrophosphate; Water

Description:
Cardiolipin (CL) is an important component of the inner mitochondrial membrane where it constitutes about 20% of the total lipid composition. It is essential for the optimal function of numerous enzymes that are involved in mitochondrial energy metabolism. (Wikipedia) Cardiolipin biosynthesis occurs mainly in the mitochondria, but there also exists an alternative synthesis route for CDP-diacylglycerol that takes place in the endoplasmic reticulum. This second route may supplement this pathway. All membrane-localized enzymes are coloured dark green in the image. First, dihydroxyacetone phosphate (or glycerone phosphate) from glycolysis is used by the cytosolic enzyme glycerol-3-phosphate dehydrogenase [NAD(+)] to synthesize sn-glycerol 3-phosphate. Second, the mitochondrial outer membrane enzyme glycerol-3-phosphate acyltransferase esterifies an acyl-group to the sn-1 position of sn-glycerol 3-phosphate to form 1-acyl-sn-glycerol 3-phosphate (lysophosphatidic acid or LPA). Third, the enzyme 1-acyl-sn-glycerol-3-phosphate acyltransferase converts LPA into phosphatidic acid (PA or 1,2-diacyl-sn-glycerol 3-phosphate) by esterifying an acyl-group to the sn-2 position of the glycerol backbone. PA is then transferred to the inner mitochondrial membrane to continue cardiolipin synthesis. Fourth, magnesium-dependent phosphatidate cytidylyltransferase catalyzes the conversion of PA into CDP-diacylglycerol. Fifth, CDP-diacylglycerol--glycerol-3-phosphate 3-phosphatidyltransferase synthesizes phosphatidylglycerophosphate (PGP). Sixth, phosphatidylglycerophosphatase and protein-tyrosine phosphatase dephosphorylates PGP to form phosphatidylglycerol (PG). Last, cardiolipin synthase catalyzes the synthesis of cardiolipin by transferring a phosphatidyl group from a second CDP-diacylglycerol to PG. It requires a divalent metal cation cofactor.

References:
PMID 22409430, PMID 16305752, PMID 19393038